# Biosynthesis of secondary metabolites - Mycobacterium tuberculosis H37Rv (part 1 of 3)
KEGG pathway mtu01110
Organism: Mycobacterium tuberculosis H37Rv (Prokaryotes > Bacteria > Actinomycetota > Mycobacterium)
Derived from the reference map by orthology, which does not show that the pathway is active here.
Class: Pathway map

Valine/isoleucine biosynthesis, pyruvate => valine / 2-oxobutanoate => isoleucine (module M00019, complete in this genome)
1) Pyruvate <=> (S)-2-Acetolactate. (S)-2-Acetolactate + CO2 <=> 2 Pyruvate (R00226, EC 2.2.1.6). Catalysed by acetolactate synthase I/II/III large subunit: ilvB1 (Rv3003c), ilvB2 (Rv3470c), ilvX (Rv3509c); acetolactate synthase I/III small subunit: ilvN (Rv3002c).
2) (S)-2-Acetolactate <=> 3-Hydroxy-3-methyl-2-oxobutanoic acid (R05071, EC 1.1.1.86). Catalysed by ketol-acid reductoisomerase: ilvC (Rv3001c).
3) 3-Hydroxy-3-methyl-2-oxobutanoic acid <=> (R)-2,3-Dihydroxy-3-methylbutanoate. (R)-2,3-Dihydroxy-3-methylbutanoate + NADP+ <=> 3-Hydroxy-3-methyl-2-oxobutanoic acid + NADPH + H+ (R04440, EC 1.1.1.86). Catalysed by ketol-acid reductoisomerase: ilvC.
Alternative to steps 2-3: (S)-2-Acetolactate => (R)-2,3-Dihydroxy-3-methylbutanoate. (R)-2,3-Dihydroxy-3-methylbutanoate + NADP+ <=> (S)-2-Acetolactate + NADPH + H+ (R04439, EC 1.1.1.86). Catalysed by ketol-acid reductoisomerase: ilvC.
4) (R)-2,3-Dihydroxy-3-methylbutanoate <=> 3-Methyl-2-oxobutanoic acid. (R)-2,3-Dihydroxy-3-methylbutanoate <=> 3-Methyl-2-oxobutanoic acid + H2O (R04441, EC 4.2.1.9). Catalysed by dihydroxy-acid dehydratase: ilvD (Rv0189c).
5) 3-Methyl-2-oxobutanoic acid <=> L-Valine. L-Valine + 2-Oxoglutarate <=> 3-Methyl-2-oxobutanoic acid + L-Glutamate (R01214, EC 2.6.1.42). Catalysed by branched-chain amino acid aminotransferase: ilvE (Rv2210c).
6) New starting compound: 2-Oxobutanoate <=> (S)-2-Aceto-2-hydroxybutanoate. Pyruvate + 2-Oxobutanoate <=> (S)-2-Aceto-2-hydroxybutanoate + CO2 (R08648, EC 2.2.1.6). Catalysed by acetolactate synthase I/II/III large subunit: ilvB1, ilvB2, ilvX; acetolactate synthase I/III small subunit: ilvN.
7) (S)-2-Aceto-2-hydroxybutanoate <=> (R)-3-Hydroxy-3-methyl-2-oxopentanoate (R05069, EC 1.1.1.86). Catalysed by ketol-acid reductoisomerase: ilvC.
8) (R)-3-Hydroxy-3-methyl-2-oxopentanoate <=> (R)-2,3-Dihydroxy-3-methylpentanoate. (R)-2,3-Dihydroxy-3-methylpentanoate + NADP+ <=> (R)-3-Hydroxy-3-methyl-2-oxopentanoate + NADPH + H+ (R05068, EC 1.1.1.86). Catalysed by ketol-acid reductoisomerase: ilvC.
9) (R)-2,3-Dihydroxy-3-methylpentanoate <=> (S)-3-Methyl-2-oxopentanoic acid. (R)-2,3-Dihydroxy-3-methylpentanoate <=> (S)-3-Methyl-2-oxopentanoic acid + H2O (R05070, EC 4.2.1.9). Catalysed by dihydroxy-acid dehydratase: ilvD.
10) (S)-3-Methyl-2-oxopentanoic acid <=> L-Isoleucine. L-Isoleucine + 2-Oxoglutarate <=> (S)-3-Methyl-2-oxopentanoic acid + L-Glutamate (R02199, EC 2.6.1.42). Catalysed by branched-chain amino acid aminotransferase: ilvE.

Histidine biosynthesis, PRPP => histidine (module M00026, complete in this genome)
1) 5-Phospho-alpha-D-ribose 1-diphosphate <=> 1-(5-Phospho-D-ribosyl)-ATP. 1-(5-Phospho-D-ribosyl)-ATP + Diphosphate <=> ATP + 5-Phospho-alpha-D-ribose 1-diphosphate (R01071, EC 2.4.2.17). Catalysed by ATP phosphoribosyltransferase: hisG (Rv2121c).
2) 1-(5-Phospho-D-ribosyl)-ATP <=> Phosphoribosyl-AMP. 1-(5-Phospho-D-ribosyl)-ATP + H2O <=> Phosphoribosyl-AMP + Diphosphate (R04035, EC 3.6.1.31). Catalysed by phosphoribosyl-ATP pyrophosphohydrolase: hisE (Rv2122c).
3) Phosphoribosyl-AMP <=> 5-(5-Phospho-D-ribosylaminoformimino)-1-(5-phosphoribosyl)-imidazole-4-carboxamide. Phosphoribosyl-AMP + H2O <=> 5-(5-Phospho-D-ribosylaminoformimino)-1-(5-phosphoribosyl)-imidazole-4-carboxamide (R04037, EC 3.5.4.19). Catalysed by phosphoribosyl-AMP cyclohydrolase: hisI (Rv1606).
4) 5-(5-Phospho-D-ribosylaminoformimino)-1-(5-phosphoribosyl)-imidazole-4-carboxamide <=> N-(5'-Phospho-D-1'-ribulosylformimino)-5-amino-1-(5''-phospho-D-ribosyl)-4-imidazolecarboxamide (R04640, EC 5.3.1.16). Catalysed by phosphoribosyl isomerase A: hisA (Rv1603).
5) N-(5'-Phospho-D-1'-ribulosylformimino)-5-amino-1-(5''-phospho-D-ribosyl)-4-imidazolecarboxamide <=> D-erythro-1-(Imidazol-4-yl)glycerol 3-phosphate. N-(5'-Phospho-D-1'-ribulosylformimino)-5-amino-1-(5''-phospho-D-ribosyl)-4-imidazolecarboxamide + L-Glutamine <=> D-erythro-1-(Imidazol-4-yl)glycerol 3-phosphate + 1-(5'-Phosphoribosyl)-5-amino-4-imidazolecarboxamide + L-Glutamate (R04558, EC 4.3.2.10). Catalysed by imidazole glycerol-phosphate synthase subunit HisF: hisF (Rv1605); imidazole glycerol-phosphate synthase subunit HisH: hisH (Rv1602).
6) D-erythro-1-(Imidazol-4-yl)glycerol 3-phosphate <=> 3-(Imidazol-4-yl)-2-oxopropyl phosphate. D-erythro-1-(Imidazol-4-yl)glycerol 3-phosphate <=> 3-(Imidazol-4-yl)-2-oxopropyl phosphate + H2O (R03457, EC 4.2.1.19). Catalysed by imidazoleglycerol-phosphate dehydratase: hisB (Rv1601).
7) 3-(Imidazol-4-yl)-2-oxopropyl phosphate <=> L-Histidinol phosphate. L-Histidinol phosphate + 2-Oxoglutarate <=> 3-(Imidazol-4-yl)-2-oxopropyl phosphate + L-Glutamate (R03243, EC 2.6.1.9). Catalysed by histidinol-phosphate aminotransferase: hisC1 (Rv1600), cobC (Rv2231c), hisC2 (Rv3772).
8) L-Histidinol phosphate <=> L-Histidinol. L-Histidinol phosphate + H2O <=> L-Histidinol + Orthophosphate (R03013, EC 3.1.3.15). Catalysed by histidinol-phosphatase: Rv3137.
9) L-Histidinol <=> L-Histidinal. L-Histidinol + NAD+ <=> L-Histidinal + NADH + H+ (R03012, EC 1.1.1.23). Catalysed by histidinol dehydrogenase: hisD (Rv1599).
10) L-Histidinal <=> L-Histidine. L-Histidinal + H2O + NAD+ <=> L-Histidine + NADH + H+ (R01163, EC 1.1.1.23). Catalysed by histidinol dehydrogenase: hisD.

C5 isoprenoid biosynthesis, non-mevalonate pathway (module M00096, complete in this genome)
1) D-Glyceraldehyde 3-phosphate + Pyruvate <=> 1-Deoxy-D-xylulose 5-phosphate. Pyruvate + D-Glyceraldehyde 3-phosphate <=> 1-Deoxy-D-xylulose 5-phosphate + CO2 (R05636, EC 2.2.1.7). Catalysed by 1-deoxy-D-xylulose-5-phosphate synthase: dxs1 (Rv2682c), dxs2 (Rv3379c).
2) 1-Deoxy-D-xylulose 5-phosphate <=> 2-C-Methyl-D-erythritol 4-phosphate. 2-C-Methyl-D-erythritol 4-phosphate + NADP+ <=> 1-Deoxy-D-xylulose 5-phosphate + NADPH + H+ (R05688, EC 1.1.1.267). Catalysed by 1-deoxy-D-xylulose-5-phosphate reductoisomerase: dxr (Rv2870c).
3) 2-C-Methyl-D-erythritol 4-phosphate <=> 4-(Cytidine 5'-diphospho)-2-C-methyl-D-erythritol. 2-C-Methyl-D-erythritol 4-phosphate + CTP <=> 4-(Cytidine 5'-diphospho)-2-C-methyl-D-erythritol + Diphosphate (R05633, EC 2.7.7.60). Catalysed by 2-C-methyl-D-erythritol 4-phosphate cytidylyltransferase: ispD (Rv3582c).
4) 4-(Cytidine 5'-diphospho)-2-C-methyl-D-erythritol <=> 2-Phospho-4-(cytidine 5'-diphospho)-2-C-methyl-D-erythritol. 4-(Cytidine 5'-diphospho)-2-C-methyl-D-erythritol + ATP <=> 2-Phospho-4-(cytidine 5'-diphospho)-2-C-methyl-D-erythritol + ADP (R05634, EC 2.7.1.148). Catalysed by 4-diphosphocytidyl-2-C-methyl-D-erythritol kinase: ispE (Rv1011).
5) 2-Phospho-4-(cytidine 5'-diphospho)-2-C-methyl-D-erythritol <=> 2-C-Methyl-D-erythritol 2,4-cyclodiphosphate. 2-Phospho-4-(cytidine 5'-diphospho)-2-C-methyl-D-erythritol <=> 2-C-Methyl-D-erythritol 2,4-cyclodiphosphate + CMP (R05637, EC 4.6.1.12). Catalysed by 2-C-methyl-D-erythritol 2,4-cyclodiphosphate synthase: ispF (Rv3581c).
6) 2-C-Methyl-D-erythritol 2,4-cyclodiphosphate <=> 1-Hydroxy-2-methyl-2-butenyl 4-diphosphate. 2-C-Methyl-D-erythritol 2,4-cyclodiphosphate + 2 Reduced ferredoxin <=> 1-Hydroxy-2-methyl-2-butenyl 4-diphosphate + H2O + 2 Oxidized ferredoxin (R08689, EC 1.17.7.1). Catalysed by (E)-4-hydroxy-3-methylbut-2-enyl-diphosphate synthase: gcpE (Rv2868c). Alternatively: 1-Hydroxy-2-methyl-2-butenyl 4-diphosphate + H2O + Oxidized flavodoxin <=> 2-C-Methyl-D-erythritol 2,4-cyclodiphosphate + Reduced flavodoxin (R10859, EC 1.17.7.3). Catalysed by (E)-4-hydroxy-3-methylbut-2-enyl-diphosphate synthase: gcpE.
7) 1-Hydroxy-2-methyl-2-butenyl 4-diphosphate <=> Isopentenyl diphosphate. 1-Hydroxy-2-methyl-2-butenyl 4-diphosphate + 2 Reduced ferredoxin + 2 H+ <=> Isopentenyl diphosphate + 2 Oxidized ferredoxin + H2O (R05884, EC 1.17.7.4). Catalysed by 4-hydroxy-3-methylbut-2-en-1-yl diphosphate reductase: lytB2 (Rv1110), Rv3382c.
8) Isopentenyl diphosphate <=> Dimethylallyl diphosphate (R01123, EC 5.3.3.2). Catalysed by isopentenyl-diphosphate Delta-isomerase: idi (Rv1745c).

Siroheme biosynthesis, glutamyl-tRNA => siroheme (module M00846, complete in this genome)
1) L-Glutamyl-tRNA(Glu) <=> (S)-4-Amino-5-oxopentanoate. L-Glutamyl-tRNA(Glu) + NADPH + H+ <=> (S)-4-Amino-5-oxopentanoate + tRNA(Glu) + NADP+ (R04109, EC 1.2.1.70). Catalysed by glutamyl-tRNA reductase: hemA (Rv0509).
2) (S)-4-Amino-5-oxopentanoate <=> 5-Aminolevulinate. 5-Aminolevulinate <=> (S)-4-Amino-5-oxopentanoate (R02272, EC 5.4.3.8). Catalysed by glutamate-1-semialdehyde 2,1-aminomutase: hemL (Rv0524).
3) 5-Aminolevulinate <=> Porphobilinogen. 2 5-Aminolevulinate <=> Porphobilinogen + 2 H2O (R00036, EC 4.2.1.24). Catalysed by porphobilinogen synthase: hemB (Rv0512).
4) Porphobilinogen <=> Hydroxymethylbilane. 4 Porphobilinogen + H2O <=> Hydroxymethylbilane + 4 Ammonia (R00084, EC 2.5.1.61). Catalysed by hydroxymethylbilane synthase: hemC (Rv0510).
5) Hydroxymethylbilane <=> Uroporphyrinogen III. Hydroxymethylbilane <=> Uroporphyrinogen III + H2O (R03165, EC 4.2.1.75). Catalysed by uroporphyrinogen-III synthase: Rv0260c; uroporphyrinogen III methyltransferase / synthase: hemD (Rv0511).
6) Uroporphyrinogen III <=> Precorrin 2. 2 S-Adenosyl-L-methionine + Uroporphyrinogen III <=> 2 S-Adenosyl-L-homocysteine + Precorrin 2 (R03194, EC 2.1.1.107). Catalysed by uroporphyrin-III C-methyltransferase / precorrin-2 dehydrogenase / sirohydrochlorin ferrochelatase: cysG (Rv2847c); uroporphyrinogen III methyltransferase / synthase: hemD.
7) Precorrin 2 <=> Sirohydrochlorin. Precorrin 2 + NAD+ <=> Sirohydrochlorin + NADH + H+ (R03947, EC 1.3.1.76). Catalysed by uroporphyrin-III C-methyltransferase / precorrin-2 dehydrogenase / sirohydrochlorin ferrochelatase: cysG.
8) Sirohydrochlorin <=> Siroheme. Siroheme + 2 H+ <=> Fe2+ + Sirohydrochlorin (R02864, EC 4.99.1.4). Catalysed by uroporphyrin-III C-methyltransferase / precorrin-2 dehydrogenase / sirohydrochlorin ferrochelatase: cysG.

Glyoxylate cycle (module M00012, complete in this genome)
1) Acetyl-CoA + Oxaloacetate <=> Citrate. Citrate + CoA <=> Acetyl-CoA + H2O + Oxaloacetate (R00351, EC 2.3.3.1, 2.3.3.5). Catalysed by citrate synthase: citA (Rv0889c), gltA2 (Rv0896), prpC (Rv1131).
2) Citrate <=> cis-Aconitate. Citrate <=> cis-Aconitate + H2O (R01325, EC 4.2.1.3). Catalysed by aconitate hydratase: acn (Rv1475c).
3) cis-Aconitate <=> Isocitrate. Isocitrate <=> cis-Aconitate + H2O (R01900, EC 4.2.1.3). Catalysed by aconitate hydratase: acn.
4) Isocitrate <=> Glyoxylate. Isocitrate <=> Succinate + Glyoxylate (R00479, EC 4.1.3.1). Catalysed by isocitrate/methylisocitrate lyase: icl1 (Rv0467), aceAa (Rv1915), aceAb (Rv1916).
5) Acetyl-CoA + Glyoxylate <=> (S)-Malate. (S)-Malate + CoA <=> Acetyl-CoA + H2O + Glyoxylate (R00472, EC 2.3.3.9). Catalysed by malate synthase: glcB (Rv1837c).
6) (S)-Malate <=> Oxaloacetate. (S)-Malate + NAD+ <=> Oxaloacetate + NADH + H+ (R00342, EC 1.1.1.37). Catalysed by malate dehydrogenase: mdh (Rv1240).

Threonine biosynthesis, aspartate => homoserine => threonine (module M00018, complete in this genome)
1) L-Aspartate <=> 4-Phospho-L-aspartate. ATP + L-Aspartate <=> ADP + 4-Phospho-L-aspartate (R00480, EC 2.7.2.4). Catalysed by aspartate kinase: ask (Rv3709c).
2) 4-Phospho-L-aspartate <=> L-Aspartate 4-semialdehyde. L-Aspartate 4-semialdehyde + Orthophosphate + NADP+ <=> 4-Phospho-L-aspartate + NADPH + H+ (R02291, EC 1.2.1.11). Catalysed by aspartate-semialdehyde dehydrogenase: asd (Rv3708c).
3) L-Aspartate 4-semialdehyde <=> L-Homoserine. L-Homoserine + NAD+ <=> L-Aspartate 4-semialdehyde + NADH + H+ (R01773, EC 1.1.1.3). Catalysed by homoserine dehydrogenase: thrA (Rv1294). Alternatively: L-Homoserine + NADP+ <=> L-Aspartate 4-semialdehyde + NADPH + H+ (R01775, EC 1.1.1.3). Catalysed by homoserine dehydrogenase: thrA.
4) L-Homoserine <=> O-Phospho-L-homoserine. ATP + L-Homoserine <=> ADP + O-Phospho-L-homoserine (R01771, EC 2.7.1.39). Catalysed by homoserine kinase: thrB (Rv1296).
5) O-Phospho-L-homoserine <=> L-Threonine. O-Phospho-L-homoserine + H2O <=> L-Threonine + Orthophosphate (R01466, EC 4.2.3.1). Catalysed by threonine synthase: thrC (Rv1295).

Ornithine-ammonia cycle (module M00978, complete in this genome)
1) Ammonia <=> L-Glutamine. ATP + L-Glutamate + Ammonia <=> ADP + Orthophosphate + L-Glutamine (R00253, EC 6.3.1.2). Catalysed by glutamine synthetase: glnA3 (Rv1878), glnA1 (Rv2220), glnA2 (Rv2222c), glnA4 (Rv2860c).
2) L-Glutamine <=> Carbamoyl phosphate. 2 ATP + L-Glutamine + HCO3- + H2O <=> 2 ADP + Orthophosphate + L-Glutamate + Carbamoyl phosphate (R00575, EC 6.3.5.5). Catalysed by carbamoyl-phosphate synthase large subunit: carB (Rv1384); carbamoyl-phosphate synthase small subunit: carA (Rv1383).
3) Carbamoyl phosphate <=> L-Citrulline. Carbamoyl phosphate + L-Ornithine <=> Orthophosphate + L-Citrulline (R01398, EC 2.1.3.3). Catalysed by ornithine carbamoyltransferase: argF (Rv1656).
4) L-Citrulline <=> N-(L-Arginino)succinate. ATP + L-Citrulline + L-Aspartate <=> AMP + Diphosphate + N-(L-Arginino)succinate (R01954, EC 6.3.4.5). Catalysed by argininosuccinate synthase: argG (Rv1658).
5) N-(L-Arginino)succinate <=> L-Arginine. N-(L-Arginino)succinate <=> Fumarate + L-Arginine (R01086, EC 4.3.2.1). Catalysed by argininosuccinate lyase: argH (Rv1659).
6) L-Arginine <=> CO2 + Ammonia. L-Arginine + 2 H2O <=> L-Ornithine + CO2 + 2 Ammonia (R13308, EC 3.5.3.27). Catalysed by arginine dihydrolase: Rv2323c.

Pantothenate biosynthesis, valine/L-aspartate => pantothenate (module M00119, complete in this genome)
1) L-Valine <=> 3-Methyl-2-oxobutanoic acid. Reaction R01214 (ilvE), as in step 5 of module M00019.
2) 3-Methyl-2-oxobutanoic acid <=> 2-Dehydropantoate. 5,10-Methylenetetrahydrofolate + 3-Methyl-2-oxobutanoic acid + H2O <=> Tetrahydrofolate + 2-Dehydropantoate (R01226, EC 2.1.2.11). Catalysed by 3-methyl-2-oxobutanoate hydroxymethyltransferase: panB (Rv2225).
3) 2-Dehydropantoate <=> (R)-Pantoate. (R)-Pantoate + NADP+ <=> 2-Dehydropantoate + NADPH + H+ (R02472, EC 1.1.1.169). Catalysed by 2-dehydropantoate 2-reductase: Rv2573.
4) New starting compound: L-Aspartate <=> beta-Alanine. L-Aspartate <=> beta-Alanine + CO2 (R00489, EC 4.1.1.11, 4.1.1.15). Catalysed by aspartate 1-decarboxylase: panD (Rv3601c); glutamate decarboxylase: gadB (Rv3432c).
5) (R)-Pantoate + beta-Alanine <=> Pantothenate. ATP + (R)-Pantoate + beta-Alanine <=> AMP + Diphosphate + Pantothenate (R02473, EC 6.3.2.1). Catalysed by pantoate--beta-alanine ligase: panC (Rv3602c).

Leucine biosynthesis, 2-oxoisovalerate => 2-oxoisocaproate (module M00432, complete in this genome)
1) 3-Methyl-2-oxobutanoic acid + Acetyl-CoA <=> alpha-Isopropylmalate. alpha-Isopropylmalate + CoA <=> Acetyl-CoA + 3-Methyl-2-oxobutanoic acid + H2O (R01213, EC 2.3.3.13). Catalysed by 2-isopropylmalate synthase: leuA (Rv3710).
2) alpha-Isopropylmalate <=> (2R,3S)-3-Isopropylmalate. alpha-Isopropylmalate <=> 2-Isopropylmaleate + H2O (R03968, EC 4.2.1.33). Catalysed by 3-isopropylmalate/(R)-2-methylmalate dehydratase large subunit: leuC (Rv2988c); 3-isopropylmalate/(R)-2-methylmalate dehydratase small subunit: leuD (Rv2987c). Then: (2R,3S)-3-Isopropylmalate <=> 2-Isopropylmaleate + H2O (R04001, EC 4.2.1.33). Catalysed by 3-isopropylmalate/(R)-2-methylmalate dehydratase large subunit: leuC; 3-isopropylmalate/(R)-2-methylmalate dehydratase small subunit: leuD.
3) (2R,3S)-3-Isopropylmalate => 4-Methyl-2-oxopentanoate. (2R,3S)-3-Isopropylmalate + NAD+ <=> (2S)-2-Isopropyl-3-oxosuccinate + NADH + H+ (R04426, EC 1.1.1.85). Catalysed by 3-isopropylmalate dehydrogenase: leuB (Rv2995c). Then: 4-Methyl-2-oxopentanoate + CO2 <=> (2S)-2-Isopropyl-3-oxosuccinate (R01652). Non-enzymatic.

dTDP-L-Rha biosynthesis, Glc-1P => dTDP-L-Rha (module M00793, complete in this genome)
1) D-Glucose 1-phosphate <=> dTDP-glucose. dTTP + D-Glucose 1-phosphate <=> Diphosphate + dTDP-glucose (R02328, EC 2.7.7.24). Catalysed by glucose-1-phosphate thymidylyltransferase: rmlA (Rv0334).
2) dTDP-glucose <=> dTDP-4-oxo-6-deoxy-D-glucose. dTDP-glucose <=> dTDP-4-oxo-6-deoxy-D-glucose + H2O (R06513, EC 4.2.1.46). Catalysed by dTDP-glucose 4,6-dehydratase: rmlB (Rv3464), rmlB3 (Rv3468c), epiB (Rv3784).
3) dTDP-4-oxo-6-deoxy-D-glucose <=> dTDP-4-dehydro-beta-L-rhamnose (R06514, EC 5.1.3.13). Catalysed by dTDP-4-dehydrorhamnose 3,5-epimerase: rmlC (Rv3465).
4) dTDP-4-dehydro-beta-L-rhamnose <=> dTDP-L-rhamnose. dTDP-L-rhamnose + NADP+ <=> dTDP-4-dehydro-beta-L-rhamnose + NADPH + H+ (R02777, EC 1.1.1.133). Catalysed by dTDP-4-dehydrorhamnose reductase: rmlD (Rv3266c).

C10-C20 isoprenoid biosynthesis, bacteria (module M00364, complete in this genome)
1) Dimethylallyl diphosphate + Isopentenyl diphosphate <=> Geranyl diphosphate. Dimethylallyl diphosphate + Isopentenyl diphosphate <=> Diphosphate + Geranyl diphosphate (R01658, EC 2.5.1.1). Catalysed by geranylgeranyl diphosphate synthase, type I: grcC2 (Rv0989c), idsA2 (Rv2173), idsB (Rv3383c), idsA1 (Rv3398c).
2) Geranyl diphosphate + Isopentenyl diphosphate <=> trans,trans-Farnesyl diphosphate. Geranyl diphosphate + Isopentenyl diphosphate <=> Diphosphate + trans,trans-Farnesyl diphosphate (R02003, EC 2.5.1.10). Catalysed by geranylgeranyl diphosphate synthase, type I: grcC2, idsA2, idsB, idsA1.
3) trans,trans-Farnesyl diphosphate + Isopentenyl diphosphate <=> Geranylgeranyl diphosphate. trans,trans-Farnesyl diphosphate + Isopentenyl diphosphate <=> Diphosphate + Geranylgeranyl diphosphate (R02061, EC 2.5.1.29). Catalysed by geranylgeranyl diphosphate synthase, type I: grcC2, idsA2, idsB, idsA1.

Ergothioneine biosynthesis, bacteria, histidine => ergothioneine (module M01062, complete in this genome)
1) L-Glutamate + L-Cysteine => gamma-L-Glutamyl-L-cysteine. ATP + L-Glutamate + L-Cysteine <=> ADP + Orthophosphate + gamma-L-Glutamyl-L-cysteine (R00894, EC 6.3.2.2). Catalysed by glutamate---cysteine ligase: gshA (Rv3704c).
2) New starting compound: L-Histidine => Hercynine. L-Histidine + 3 S-Adenosyl-L-methionine + H+ <=> Hercynine + 3 S-Adenosyl-L-homocysteine (R01169, EC 2.1.1.44). Catalysed by L-histidine Nalpha-methyltransferase: egtD (Rv3701c).
3) gamma-L-Glutamyl-L-cysteine + Hercynine => gamma-L-Glutamyl-S-(hercyn-2-yl)-L-cysteine S-oxide. Hercynine + gamma-L-Glutamyl-L-cysteine + Oxygen <=> gamma-L-Glutamyl-S-(hercyn-2-yl)-L-cysteine S-oxide + H2O (R11013, EC 1.14.99.50). Catalysed by gamma-glutamyl hercynylcysteine S-oxide synthase: etgB (Rv3703c).
4) gamma-L-Glutamyl-S-(hercyn-2-yl)-L-cysteine S-oxide => S-(Hercyn-2-yl)-L-cysteine S-oxide. gamma-L-Glutamyl-S-(hercyn-2-yl)-L-cysteine S-oxide + H2O <=> S-(Hercyn-2-yl)-L-cysteine S-oxide + L-Glutamate (R11021, EC 3.5.1.118). Catalysed by gamma-glutamyl hercynylcysteine S-oxide hydrolase: egtC (Rv3702c).
5) S-(Hercyn-2-yl)-L-cysteine S-oxide => Ergothioneine. S-(Hercyn-2-yl)-L-cysteine S-oxide + Reduced acceptor <=> Ergothioneine + Pyruvate + Ammonia + Acceptor (R11023, EC 4.4.1.36). Catalysed by hercynylcysteine S-oxide lyase: egtE (Rv3700c).

Cysteine biosynthesis, serine => cysteine (module M00021, complete in this genome)
1) L-Serine <=> O-Acetyl-L-serine. L-Serine + Acetyl-CoA <=> O-Acetyl-L-serine + CoA (R00586, EC 2.3.1.30). Catalysed by serine O-acetyltransferase: cysE (Rv2335).
2) O-Acetyl-L-serine + Hydrogen sulfide <=> L-Cysteine. O-Acetyl-L-serine + Hydrogen sulfide <=> L-Cysteine + Acetate (R00897, EC 2.5.1.47). Catalysed by cysteine synthase: cysK1 (Rv2334), Rv3684.

Heme biosynthesis, plants and bacteria, glutamate => heme (module M00121, partly present)
1) L-Glutamate <=> L-Glutamyl-tRNA(Glu). tRNA(Glu) + L-Glutamate + ATP <=> L-Glutamyl-tRNA(Glu) + Diphosphate + AMP (R05578, EC 6.1.1.17). Catalysed by glutamyl-tRNA synthetase: gltS (Rv2992c).
2) L-Glutamyl-tRNA(Glu) <=> (S)-4-Amino-5-oxopentanoate. Reaction R04109 (hemA), as in step 1 of module M00846.
3) (S)-4-Amino-5-oxopentanoate <=> 5-Aminolevulinate. Reaction R02272 (hemL), as in step 2 of module M00846.
4) 5-Aminolevulinate <=> Porphobilinogen. Reaction R00036 (hemB), as in step 3 of module M00846.
5) Porphobilinogen <=> Hydroxymethylbilane. Reaction R00084 (hemC), as in step 4 of module M00846.
6) Hydroxymethylbilane <=> Uroporphyrinogen III. Reaction R03165 (Rv0260c, hemD), as in step 5 of module M00846.
7) Uroporphyrinogen III <=> Coproporphyrinogen III. Uroporphyrinogen III <=> Coproporphyrinogen III + 4 CO2 (R03197, EC 4.1.1.37). Catalysed by uroporphyrinogen decarboxylase: hemE (Rv2678c).
8) Coproporphyrinogen III <=> Protoporphyrinogen IX. Reaction R03220 or R06895. No gene is listed for this step.
9) Protoporphyrinogen IX <=> Protoporphyrin. Protoporphyrinogen IX + 3 Oxygen <=> Protoporphyrin + 3 Hydrogen peroxide (R03222, EC 1.3.3.4). Catalysed by protoporphyrinogen/coproporphyrinogen III oxidase: hemY (Rv2677c).
10) Protoporphyrin <=> Heme. Protoporphyrin + Fe2+ <=> Heme + 2 H+ (R00310, EC 4.98.1.1). Catalysed by protoporphyrin/coproporphyrin ferrochelatase: hemZ (Rv1485).

Riboflavin biosynthesis, plants and bacteria, GTP => riboflavin/FMN/FAD (module M00125, partly present)
1) GTP <=> 2,5-Diamino-6-(5-phospho-D-ribosylamino)pyrimidin-4(3H)-one. GTP + 4 H2O <=> Formate + 2,5-Diamino-6-(5-phospho-D-ribosylamino)pyrimidin-4(3H)-one + 2 Orthophosphate (R00425, EC 3.5.4.25). Catalysed by 3,4-dihydroxy 2-butanone 4-phosphate synthase / GTP cyclohydrolase II: ribA2 (Rv1415), ribA1 (Rv1940).
2) 2,5-Diamino-6-(5-phospho-D-ribosylamino)pyrimidin-4(3H)-one <=> 5-Amino-6-(5'-phosphoribosylamino)uracil. 2,5-Diamino-6-(5-phospho-D-ribosylamino)pyrimidin-4(3H)-one + H2O <=> 5-Amino-6-(5'-phosphoribosylamino)uracil + Ammonia (R03459, EC 3.5.4.26). Catalysed by diaminohydroxyphosphoribosylaminopyrimidine deaminase / 5-amino-6-(5-phosphoribosylamino)uracil reductase: ribG (Rv1409).
3) 5-Amino-6-(5'-phosphoribosylamino)uracil <=> 5-Amino-6-(5'-phospho-D-ribitylamino)uracil. 5-Amino-6-(5'-phospho-D-ribitylamino)uracil + NADP+ <=> 5-Amino-6-(5'-phosphoribosylamino)uracil + NADPH + H+ (R03458, EC 1.1.1.193). Catalysed by diaminohydroxyphosphoribosylaminopyrimidine deaminase / 5-amino-6-(5-phosphoribosylamino)uracil reductase: ribG.
4) 5-Amino-6-(5'-phospho-D-ribitylamino)uracil <=> 5-Amino-6-(1-D-ribitylamino)uracil. Reaction R07280. No gene is listed for this step.
5) New starting compound: D-Ribulose 5-phosphate <=> L-3,4-Dihydroxybutan-2-one 4-phosphate. D-Ribulose 5-phosphate <=> L-3,4-Dihydroxybutan-2-one 4-phosphate + Formate (R07281, EC 4.1.99.12). Catalysed by 3,4-dihydroxy 2-butanone 4-phosphate synthase / GTP cyclohydrolase II: ribA2, ribA1.
6) 5-Amino-6-(1-D-ribitylamino)uracil + L-3,4-Dihydroxybutan-2-one 4-phosphate <=> 6,7-Dimethyl-8-(D-ribityl)lumazine. 5-Amino-6-(1-D-ribitylamino)uracil + L-3,4-Dihydroxybutan-2-one 4-phosphate <=> 6,7-Dimethyl-8-(D-ribityl)lumazine + 2 H2O + Orthophosphate (R04457, EC 2.5.1.78). Catalysed by 6,7-dimethyl-8-ribityllumazine synthase: ribH (Rv1416).
7) 6,7-Dimethyl-8-(D-ribityl)lumazine <=> Riboflavin. 2 6,7-Dimethyl-8-(D-ribityl)lumazine <=> Riboflavin + 5-Amino-6-(1-D-ribitylamino)uracil (R00066, EC 2.5.1.9). Catalysed by riboflavin synthase: ribC (Rv1412).
8) Riboflavin <=> FMN. ATP + Riboflavin <=> ADP + FMN (R00549, EC 2.7.1.26). Catalysed by riboflavin kinase / FMN adenylyltransferase: ribF (Rv2786c).
9) FMN <=> FAD. ATP + FMN <=> Diphosphate + FAD (R00161, EC 2.7.7.2). Catalysed by riboflavin kinase / FMN adenylyltransferase: ribF.

Menaquinone biosynthesis, chorismate (+ polyprenyl-PP) => menaquinol (module M00116, partly present)
1) Chorismate <=> Isochorismate (R01717, EC 5.4.4.2). Catalysed by isochorismate synthase: entC (Rv3215).
2) Isochorismate <=> 2-Succinyl-5-enolpyruvyl-6-hydroxy-3-cyclohexene-1-carboxylate. Isochorismate + 2-Oxoglutarate <=> 2-Succinyl-5-enolpyruvyl-6-hydroxy-3-cyclohexene-1-carboxylate + CO2 (R08165, EC 2.2.1.9). Catalysed by 2-succinyl-5-enolpyruvyl-6-hydroxy-3-cyclohexene-1-carboxylate synthase: menD (Rv0555).
3) 2-Succinyl-5-enolpyruvyl-6-hydroxy-3-cyclohexene-1-carboxylate <=> (1R,6R)-6-Hydroxy-2-succinylcyclohexa-2,4-diene-1-carboxylate. Reaction R08166. No gene is listed for this step.
4) (1R,6R)-6-Hydroxy-2-succinylcyclohexa-2,4-diene-1-carboxylate <=> 2-Succinylbenzoate. 2-Succinylbenzoate + H2O <=> (1R,6R)-6-Hydroxy-2-succinylcyclohexa-2,4-diene-1-carboxylate (R04031, EC 4.2.1.113). Catalysed by o-succinylbenzoate synthase: menC (Rv0553).
5) 2-Succinylbenzoate <=> 2-Succinylbenzoyl-CoA. ATP + 2-Succinylbenzoate + CoA <=> AMP + Diphosphate + 2-Succinylbenzoyl-CoA (R04030, EC 6.2.1.26). Catalysed by o-succinylbenzoate---CoA ligase: menE (Rv0542c).
6) 2-Succinylbenzoyl-CoA <=> 1,4-Dihydroxy-2-naphthoyl-CoA. 2-Succinylbenzoyl-CoA <=> 1,4-Dihydroxy-2-naphthoyl-CoA + H2O (R07263, EC 4.1.3.36). Catalysed by naphthoate synthase: menB (Rv0548c).
7) 1,4-Dihydroxy-2-naphthoyl-CoA <=> 1,4-Dihydroxy-2-naphthoate. 1,4-Dihydroxy-2-naphthoyl-CoA + H2O <=> 1,4-Dihydroxy-2-naphthoate + CoA (R07262, EC 3.1.2.28). Catalysed by 1,4-dihydroxy-2-naphthoyl-CoA hydrolase: Rv1847.
8) 1,4-Dihydroxy-2-naphthoate + all-trans-Polyprenyl diphosphate <=> Demethylmenaquinol. all-trans-Polyprenyl diphosphate + 1,4-Dihydroxy-2-naphthoate <=> Demethylmenaquinol + Diphosphate + CO2 (R10757, EC 2.5.1.74). Catalysed by 1,4-dihydroxy-2-naphthoate polyprenyltransferase: menA (Rv0534c).
9) Demethylmenaquinol <=> Menaquinol. Demethylmenaquinol + S-Adenosyl-L-methionine <=> Menaquinol + S-Adenosyl-L-homocysteine (R09736, EC 2.1.1.163). Catalysed by demethylmenaquinone methyltransferase / 2-methoxy-6-polyprenyl-1,4-benzoquinol methylase: menH (Rv0558).

Lysine biosynthesis, DAP aminotransferase pathway, aspartate => lysine (module M00527, partly present)
1) L-Aspartate <=> 4-Phospho-L-aspartate. Reaction R00480 (ask), as in step 1 of module M00018.
2) 4-Phospho-L-aspartate <=> L-Aspartate 4-semialdehyde. Reaction R02291 (asd), as in step 2 of module M00018.
3) L-Aspartate 4-semialdehyde <=> (2S,4S)-4-Hydroxy-2,3,4,5-tetrahydrodipicolinate. L-Aspartate 4-semialdehyde + Pyruvate <=> (2S,4S)-4-Hydroxy-2,3,4,5-tetrahydrodipicolinate + H2O (R10147, EC 4.3.3.7). Catalysed by 4-hydroxy-tetrahydrodipicolinate synthase: dapA (Rv2753c).
4) (2S,4S)-4-Hydroxy-2,3,4,5-tetrahydrodipicolinate <=> 2,3,4,5-Tetrahydrodipicolinate. 2,3,4,5-Tetrahydrodipicolinate + NAD+ + H2O <=> (2S,4S)-4-Hydroxy-2,3,4,5-tetrahydrodipicolinate + NADH + H+ (R04198, EC 1.17.1.8). Catalysed by 4-hydroxy-tetrahydrodipicolinate reductase: dapB (Rv2773c). Alternatively: 2,3,4,5-Tetrahydrodipicolinate + NADP+ + H2O <=> (2S,4S)-4-Hydroxy-2,3,4,5-tetrahydrodipicolinate + NADPH + H+ (R04199, EC 1.17.1.8). Catalysed by 4-hydroxy-tetrahydrodipicolinate reductase: dapB.
5) 2,3,4,5-Tetrahydrodipicolinate <=> LL-2,6-Diaminoheptanedioate. Reaction R07613. No gene is listed for this step.
6) LL-2,6-Diaminoheptanedioate <=> meso-2,6-Diaminoheptanedioate (R02735, EC 5.1.1.7). Catalysed by diaminopimelate epimerase: dapF (Rv2726c).
7) meso-2,6-Diaminoheptanedioate <=> L-Lysine. meso-2,6-Diaminoheptanedioate <=> L-Lysine + CO2 (R00451, EC 4.1.1.20). Catalysed by diaminopimelate decarboxylase: lysA (Rv1293).

Shikimate pathway, phosphoenolpyruvate + erythrose-4P => chorismate (module M00022, partly present)
1) Phosphoenolpyruvate + D-Erythrose 4-phosphate <=> 2-Dehydro-3-deoxy-D-arabino-heptonate 7-phosphate. Phosphoenolpyruvate + D-Erythrose 4-phosphate + H2O <=> 2-Dehydro-3-deoxy-D-arabino-heptonate 7-phosphate + Orthophosphate (R01826, EC 2.5.1.54). Catalysed by 3-deoxy-7-phosphoheptulonate synthase: aroG (Rv2178c).
2) 2-Dehydro-3-deoxy-D-arabino-heptonate 7-phosphate <=> 3-Dehydroquinate. 2-Dehydro-3-deoxy-D-arabino-heptonate 7-phosphate <=> 3-Dehydroquinate + Orthophosphate (R03083, EC 4.2.3.4). Catalysed by 3-dehydroquinate synthase: aroB (Rv2538c).
3) 3-Dehydroquinate <=> 3-Dehydroshikimate. 3-Dehydroquinate <=> 3-Dehydroshikimate + H2O (R03084, EC 4.2.1.10). Catalysed by 3-dehydroquinate dehydratase II: aroD (Rv2537c).
4) 3-Dehydroshikimate <=> Shikimate. Reaction R02413. No gene is listed for this step.
5) Shikimate <=> Shikimate 3-phosphate. ATP + Shikimate <=> ADP + Shikimate 3-phosphate (R02412, EC 2.7.1.71). Catalysed by shikimate kinase: aroK (Rv2539c).
6) Shikimate 3-phosphate <=> 5-O-(1-Carboxyvinyl)-3-phosphoshikimate. Phosphoenolpyruvate + Shikimate 3-phosphate <=> Orthophosphate + 5-O-(1-Carboxyvinyl)-3-phosphoshikimate (R03460, EC 2.5.1.19). Catalysed by 3-phosphoshikimate 1-carboxyvinyltransferase: aroA (Rv3227).
7) 5-O-(1-Carboxyvinyl)-3-phosphoshikimate <=> Chorismate. 5-O-(1-Carboxyvinyl)-3-phosphoshikimate <=> Chorismate + Orthophosphate (R01714, EC 4.2.3.5). Catalysed by chorismate synthase: aroF (Rv2540c).

Tryptophan biosynthesis, chorismate => tryptophan (module M00023, partly present)
1) Chorismate <=> Anthranilate. Chorismate + Ammonia <=> Anthranilate + Pyruvate + H2O (R00985, EC 4.1.3.27). Catalysed by anthranilate synthase component I: trpE (Rv1609). Alternatively: Chorismate + L-Glutamine <=> Anthranilate + Pyruvate + L-Glutamate (R00986, EC 4.1.3.27). Catalysed by anthranilate synthase component I: trpE.
2) Anthranilate <=> N-(5-Phospho-D-ribosyl)anthranilate. N-(5-Phospho-D-ribosyl)anthranilate + Diphosphate <=> Anthranilate + 5-Phospho-alpha-D-ribose 1-diphosphate (R01073, EC 2.4.2.18). Catalysed by anthranilate phosphoribosyltransferase: trpD (Rv2192c).
3) N-(5-Phospho-D-ribosyl)anthranilate <=> 1-(2-Carboxyphenylamino)-1-deoxy-D-ribulose 5-phosphate (R03509, EC 5.3.1.24). Catalysed by phosphoribosyl isomerase A: hisA.
